One subsystem of Clostridium_innocuum_HFG2 (aitorres2/Analysis-of-Metabolic-Interactions-in-a-Synthetic-Consortium-Including-Butyrogenic-Gut-Microbes), a genome-scale metabolic model of [Clostridium] innocuum: 5 reactions and 3 genes.

reaction | equation | compartment | EC | gene rule | PMID
N6-(1,2-dicarboxyethyl)AMP AMP-lyase (fumarate-forming) | Adenylosuccinate <=> AMP + Fumarate | cytosol | 4.3.2.2 | contig_3_160651_162078 | -
1-(5'-Phosphoribosyl)-5-amino-4-(N-succinocarboxamide)-imidazole AMP-lyase | SAICAR <=> H+ + Fumarate + AICAR | cytosol | 4.3.2.2 | contig_3_160651_162078 | -
10-Formyltetrahydrofolate:5'-phosphoribosyl-5-amino-4-imidazolecarboxamide formyltransferase | 10-Formyltetrahydrofolate + AICAR <=> Tetrahydrofolate + FAICAR | cytosol | 2.1.2.3 | contig_56_137709_139238 | -
IMP 1,2-hydrolase (decyclizing) | H2O + IMP <=> FAICAR | cytosol | 3.5.4.10 | contig_56_137709_139238 | -
1-(5-Phosphoribosyl)-5-amino-4-carboxyimidazole:L-aspartate ligase (ADP-forming) | ATP + L-Aspartate + 5'-Phosphoribosyl-4-carboxy-5-aminoimidazole => Phosphate + H+ + ADP + SAICAR | cytosol | 6.3.2.6 | contig_3_159905_160603 | -

Genes: contig_3_160651_162078, contig_56_137709_139238, contig_3_159905_160603

Subsystem: IMPSYN-HIGH-HCO3